Cardiolipin Biosynthesis CL(16:0/17:0/i-17:0/18:2(9Z,11Z)) (SMP0223917)

Organism: Homo sapiens
Category: Metabolite Pathway / Metabolic

Summary:
Cardiolipin (CL) is an important component of the inner mitochondrial membrane where it constitutes about 20% of the total lipid composition. It is essential for the optimal function of numerous enzymes that are involved in mitochondrial energy metabolism (Wikipedia). Cardiolipin biosynthesis occurs mainly in the mitochondria, but there also exists an alternative synthesis route for CDP-diacylglycerol that takes place in the endoplasmic reticulum. This second route may supplement this pathway. All membrane-localized enzymes are coloured dark green in the image. First, dihydroxyacetone phosphate (or glycerone phosphate) from glycolysis is used by the cytosolic enzyme glycerol-3-phosphate dehydrogenase [NAD(+)] to synthesize sn-glycerol 3-phosphate. Second, the mitochondrial outer membrane enzyme glycerol-3-phosphate acyltransferase esterifies an acyl-group to the sn-1 position of sn-glycerol 3-phosphate to form 1-acyl-sn-glycerol 3-phosphate (lysophosphatidic acid or LPA). Third, the enzyme 1-acyl-sn-glycerol-3-phosphate acyltransferase converts LPA into phosphatidic acid (PA or 1,2-diacyl-sn-glycerol 3-phosphate) by esterifying an acyl-group to the sn-2 position of the glycerol backbone. PA is then transferred to the inner mitochondrial membrane to continue cardiolipin synthesis. Fourth, magnesium-dependent phosphatidate cytidylyltransferase catalyzes the conversion of PA into CDP-diacylglycerol. Fifth, CDP-diacylglycerol--glycerol-3-phosphate 3-phosphatidyltransferase synthesizes phosphatidylglycerophosphate (PGP). Sixth, phosphatidylglycerophosphatase and protein-tyrosine phosphatase dephosphorylates PGP to form phosphatidylglycerol (PG). Last, cardiolipin synthase catalyzes the synthesis of cardiolipin by transferring a phosphatidyl group from a second CDP-diacylglycerol to PG. It requires a divalent metal cation cofactor.

Proteins:
Glycerol-3-phosphate dehydrogenase [NAD(+)], cytoplasmic (GPD1, P21695); 1-Acyl-sn-glycerol-3-phosphate acyltransferase epsilon (AGPAT5, Q9NUQ2); Phosphatidate cytidylyltransferase 2 (CDS2, O95674); CDP-diacylglycerol--glycerol-3-phosphate 3-phosphatidyltransferase, mitochondrial (PGS1, Q32NB8); Phosphatidylglycerophosphatase and protein-tyrosine phosphatase 1 (PTPMT1, Q8WUK0); Cardiolipin synthase (CRLS1, Q9UJA2); Glycerol-3-phosphate acyltransferase

Genes in the diagram:
GPAM

Metabolites:
CDP-DG(i-17:0/18:2(9Z,11Z)); Coenzyme A; Cytidine monophosphate; Cytidine triphosphate; Dihydroxyacetone phosphate; Glycerol 3-phosphate; Heptadecanoyl-CoA; Hydrogen Ion; LysoPA(16:0/0:0); NAD; NADH; PG(16:0/16:0); PGP(16:0/17:0); Phosphate; Pyrophosphate; Water

Reactions among these elements:
1. Dihydroxyacetone phosphate + NADH => Glycerol 3-phosphate + NAD; catalyst: Glycerol-3-phosphate dehydrogenase [NAD(+)], cytoplasmic (GPD1)

References:
PMID 16678169, PMID 21173190, PMID 22409430, PMID 16460752, PMID 24549054, PMID 7772607, PMID 14702039, PMID 17974005